AGORA2 Helicobacter pylori 2018: Drug metabolism
Organism: Helicobacter pylori 2018
4 reactions and 1 gene.
Reactions are grouped by the subsystem they have in other AGORA2 strains.

1. Chloramphenicol Microbiota nitroreduction (CAP_NR)
   Chloramphenicol + proton + Nicotinamide adenine dinucleotide phosphate - reduced <=> Water + Nicotinamide adenine dinucleotide phosphate + Nitrosochloramphenicol  (cytoplasm)
   Genes: 985080.3.647.peg

2. Cytochrome Cbb3 oxidase (Ubiquinol), periplasmatic (CCOuqpp)
   4 proton [cytoplasm] + 0.5 O2 [cytoplasm] + Ubiquinol-8 [cytoplasm] => Water [cytoplasm] + 4 proton [periplasm] + Ubiquinone-8 [cytoplasm]

3. Clonazepam Microbiota nitroreduction (CZP_NR)
   Clonazepam + 3 proton + 3 Nicotinamide adenine dinucleotide phosphate - reduced <=> 7-Aminoclonazepam + 2 Water + 3 Nicotinamide adenine dinucleotide phosphate  (cytoplasm)
   Genes: 985080.3.647.peg

4. Nitrazepam Microbiota nitroreduction (NZP_NR)
   3 proton + 3 Nicotinamide adenine dinucleotide phosphate - reduced + Nitrazepam, Benzalin, Neozepam <=> 7-Amino Nitrozepam + 2 Water + 3 Nicotinamide adenine dinucleotide phosphate  (cytoplasm)
   Genes: 985080.3.647.peg